One subsystem of 1732.0 (lanl/friendlyNets), a genome-scale metabolic model of Eubacterium oxidoreducens: 5 reactions and 6 genes.
The model file names no subsystems; reactions are grouped by the subsystem or pathway that their identifiers have in BiGG, VMH, KEGG or MetaCyc, so a group may be only a fragment of its pathway.

reaction | equation | compartment | EC | gene rule | PMID
dTTP:alpha-D-glucose-1-phosphate thymidylyltransferase | Glucose-1-phosphate + TTP -> PPi + dTDPglucose | cytosol | 2.7.7.24 | SDB30075.1 | -
dTDPglucose 4,6-hydro-lyase | dTDPglucose -> H2O + dTDP-4-oxo-6-deoxy-D-glucose | cytosol | 4.2.1.46 | SDB30087.1 or SDB34452.1 | -
dTDP-4-dehydro-6-deoxy-D-glucose 3,5-epimerase | dTDP-4-oxo-6-deoxy-D-glucose <-> dTDP-4-oxo-L-rhamnose | cytosol | 5.1.3.13 | SDB30107.1 | -
dTDP-6-deoxy-L-mannose:NADP+ 4-oxidoreductase | dTDP-rhamnose + NADP <-> NADPH + H+ + dTDP-4-oxo-L-rhamnose | cytosol | 1.1.1.133 | SDB30096.1 | -
ATP:D-glucose 6-phosphotransferase | ATP + D-Glucose -> ADP + H+ + D-glucose-6-phosphate | cytosol | 2.7.1.1, 2.7.1.2 | SDB03658.1 | -

Genes: SDB30107.1, SDB30087.1, SDB34452.1, SDB30075.1, SDB03658.1, SDB30096.1

Subsystem: Streptomycin biosynthesis